Pathway: Lipoic acid metabolism - Asticcacaulis sp. MM231
KEGG pathway astm00785
Organism: Asticcacaulis sp. MM231 (Prokaryotes > Bacteria > Alphaproteobacteria > Asticcacaulis)
Projected from a reference pathway through KEGG orthologs, so not all of it need apply to this organism.
Only part of this genome's gene assignments is listed here.
Class: Metabolism > Metabolism of cofactors and vitamins

## Pyruvate oxidation, pyruvate => acetyl-CoA (module M00307, complete in this genome)
Step 1: Pyruvate + Thiamin diphosphate => 2-(alpha-Hydroxyethyl)thiamine diphosphate. Pyruvate + Thiamin diphosphate <=> 2-(alpha-Hydroxyethyl)thiamine diphosphate + CO2 (R00014, EC 1.2.4.1). Catalysed by pyruvate dehydrogenase E1 component subunit alpha: acoA (MMA231_01953); pyruvate dehydrogenase E1 component subunit beta: dxs_1 (MMA231_01952).
Step 2: 2-(alpha-Hydroxyethyl)thiamine diphosphate + Enzyme N6-(lipoyl)lysine <=> [Dihydrolipoyllysine-residue acetyltransferase] S-acetyldihydrolipoyllysine + Thiamin diphosphate (R03270, EC 1.2.4.1). Catalysed by pyruvate dehydrogenase E1 component subunit alpha: acoA; pyruvate dehydrogenase E1 component subunit beta: dxs_1.
Step 3: [Dihydrolipoyllysine-residue acetyltransferase] S-acetyldihydrolipoyllysine => Acetyl-CoA + Enzyme N6-(dihydrolipoyl)lysine. Acetyl-CoA + Enzyme N6-(dihydrolipoyl)lysine <=> CoA + [Dihydrolipoyllysine-residue acetyltransferase] S-acetyldihydrolipoyllysine (R02569, EC 2.3.1.12). Catalysed by pyruvate dehydrogenase E2 component (dihydrolipoyllysine-residue acetyltransferase): pdhC (MMA231_01951).
- Alternative to steps 1-3: Pyruvate => Acetyl-CoA. Pyruvate + CoA + NAD+ <=> Acetyl-CoA + CO2 + NADH + H+ (R00209, EC 1.2.1.104). Catalysed by pyruvate dehydrogenase E1 component subunit alpha: acoA; pyruvate dehydrogenase E1 component subunit beta: dxs_1; dihydrolipoyl dehydrogenase: lpd3_2 (MMA231_01950); pyruvate dehydrogenase E2 component (dihydrolipoyllysine-residue acetyltransferase): pdhC.
Step 4: Enzyme N6-(dihydrolipoyl)lysine <=> Enzyme N6-(lipoyl)lysine. Enzyme N6-(dihydrolipoyl)lysine + NAD+ <=> Enzyme N6-(lipoyl)lysine + NADH + H+ (R07618, EC 1.8.1.4). Catalysed by dihydrolipoyl dehydrogenase: lpd3_2.

## Lipoic acid biosynthesis, plants and bacteria, octanoyl-ACP => dihydrolipoyl-E2/H (module M00881, complete in this genome)
Step 1: Octanoyl-[acp] => [Lipoyl-carrier protein E2]-N6-octanoyl-L-lysine. Octanoyl-[acp] + Lipoyl-carrier protein E2 <=> [Lipoyl-carrier protein E2]-N6-octanoyl-L-lysine + Acyl-carrier protein (R12427, EC 2.3.1.181). Catalysed by lipoyl(octanoyl) transferase: lipB (MMA231_02769).
Step 2: [Lipoyl-carrier protein E2]-N6-octanoyl-L-lysine => Enzyme N6-(dihydrolipoyl)lysine. [Lipoyl-carrier protein E2]-N6-octanoyl-L-lysine + [Fe-S] cluster scaffold protein carrying a [4Fe-4S]2+ cluster + 2 S-Adenosyl-L-methionine + 2 Reduced [2Fe-2S] ferredoxin + 8 H+ <=> Enzyme N6-(dihydrolipoyl)lysine + [Fe-S] cluster scaffold protein + 2 Hydrogen sulfide + 4 Fe2+ + 2 L-Methionine + 2 5'-Deoxyadenosine + 2 Oxidized [2Fe-2S] ferredoxin (R12423, EC 2.8.1.8). Catalysed by lipoyl synthase: lipA (MMA231_01939).
Step 3: From the substrate of step 1: Octanoyl-[acp] => [Glycine cleavage system H]-N6-octanoyl-L-lysine. Octanoyl-[acp] + Glycine cleavage system H <=> [Glycine cleavage system H]-N6-octanoyl-L-lysine + Acyl-carrier protein (R12428, EC 2.3.1.181). Catalysed by lipoyl(octanoyl) transferase: lipB.
Step 4: [Glycine cleavage system H]-N6-octanoyl-L-lysine => Dihydrolipoylprotein. [Glycine cleavage system H]-N6-octanoyl-L-lysine + [Fe-S] cluster scaffold protein carrying a [4Fe-4S]2+ cluster + 2 S-Adenosyl-L-methionine + 2 Reduced [2Fe-2S] ferredoxin + 8 H+ <=> Dihydrolipoylprotein + [Fe-S] cluster scaffold protein + 2 Hydrogen sulfide + 4 Fe2+ + 2 L-Methionine + 2 5'-Deoxyadenosine + 2 Oxidized [2Fe-2S] ferredoxin (R12424, EC 2.8.1.8). Catalysed by lipoyl synthase: lipA.

## Glycine cleavage system (module M00621, partly present)
Step 1: Glycine + Lipoylprotein <=> [Protein]-S8-aminomethyldihydrolipoyllysine + CO2 (R03425, EC 1.4.4.2). Catalysed by glycine cleavage system P protein (glycine dehydrogenase) subunit 1: gcvPA (MMA231_02399).
Step 2: [Protein]-S8-aminomethyldihydrolipoyllysine + Tetrahydrofolate <=> Dihydrolipoylprotein + 5,10-Methylenetetrahydrofolate + Ammonia (R04125, EC 2.1.2.10). Catalysed by glycine cleavage system T protein (aminomethyltransferase): gcvT (MMA231_02401).
Step 3: Dihydrolipoylprotein <=> Lipoylprotein. Dihydrolipoylprotein + NAD+ <=> Lipoylprotein + NADH + H+ (R03815, EC 1.8.1.4). Catalysed by dihydrolipoyl dehydrogenase: lpd3_2.
Step 4: From the substrate of step 2: Glycine + Tetrahydrofolate => Ammonia + 5,10-Methylenetetrahydrofolate. Glycine + Tetrahydrofolate + NAD+ <=> 5,10-Methylenetetrahydrofolate + Ammonia + CO2 + NADH + H+ (R01221, EC 1.4.1.27). Catalysed by glycine cleavage system P protein (glycine dehydrogenase) subunit 1: gcvPA; dihydrolipoyl dehydrogenase: lpd3_2; glycine cleavage system T protein (aminomethyltransferase): gcvT; glycine cleavage system H protein: gcvH (MMA231_02400).

## Further reactions
- 2-Oxoglutarate + Thiamin diphosphate => 3-Carboxy-1-hydroxypropyl-ThPP. 2-Oxoglutarate + Thiamin diphosphate <=> 3-Carboxy-1-hydroxypropyl-ThPP + CO2 (R00621, EC 1.2.4.2). Catalysed by 2-oxoglutarate dehydrogenase E1 component: sucA (MMA231_00035).
- 3-Carboxy-1-hydroxypropyl-ThPP + Enzyme N6-(lipoyl)lysine <=> [Dihydrolipoyllysine-residue succinyltransferase] S-succinyldihydrolipoyllysine + Thiamin diphosphate (R03316, EC 1.2.4.2). Catalysed by 2-oxoglutarate dehydrogenase E1 component: sucA.
- [Dihydrolipoyllysine-residue succinyltransferase] S-glutaryldihydrolipoyllysine => Enzyme N6-(dihydrolipoyl)lysine + Glutaryl-CoA. Glutaryl-CoA + Enzyme N6-(dihydrolipoyl)lysine <=> CoA + [Dihydrolipoyllysine-residue succinyltransferase] S-glutaryldihydrolipoyllysine (R02571, EC 2.3.1.61). Catalysed by 2-oxoglutarate dehydrogenase E2 component (dihydrolipoamide succinyltransferase): MMA231_00036.
- [Dihydrolipoyllysine-residue succinyltransferase] S-succinyldihydrolipoyllysine => Succinyl-CoA + Enzyme N6-(dihydrolipoyl)lysine. Succinyl-CoA + Enzyme N6-(dihydrolipoyl)lysine <=> CoA + [Dihydrolipoyllysine-residue succinyltransferase] S-succinyldihydrolipoyllysine (R02570, EC 2.3.1.61). Catalysed by 2-oxoglutarate dehydrogenase E2 component (dihydrolipoamide succinyltransferase): MMA231_00036.

## Modules complete in this genome
- Pyruvate oxidation, pyruvate => acetyl-CoA (M00307)
- Lipoic acid biosynthesis, plants and bacteria, octanoyl-ACP => dihydrolipoyl-E2/H (M00881)
